One subsystem of Gut microbiome atlas model msp_0562, a genome-scale metabolic model of Enorma massiliensis (metagenomic species pangenome msp_0562): 4 reactions.
The model file names no subsystems; reactions are grouped by the subsystem or pathway that their identifiers have in BiGG, VMH, KEGG or MetaCyc, so a group may be only a fragment of its pathway.

reaction | equation | compartment | EC | gene rule | PMID
Formate:NADP+ oxidoreductase | NADP + Formate → NADPH + CO2 | cytosol | 1.2.1.43 | - | -
ATP:D-fructose-6-phosphate 1-phosphotransferase | ATP + D-fructose-6-phosphate → ADP + D-fructose-1,6-bisphosphate | cytosol | 2.7.1.11 | - | -
D-Fructose-1,6-bisphosphate 1-phosphohydrolase | H2O + D-fructose-1,6-bisphosphate → Phosphate + H+ + D-fructose-6-phosphate | cytosol | 3.1.3.11 | - | -
D-Fructose-1,6-bisphosphate D-glyceraldehyde-3-phosphate-lyase | D-fructose-1,6-bisphosphate ⇌ Glycerone-phosphate + Glyceraldehyde3-phosphate | cytosol | 4.1.2.13 | - | -

Subsystem: Methane metabolism